Pathway: Metabolic pathways - Staphylococcus aureus subsp. aureus JKD6008 (MRSA/VISA) (part 1 of 6)
KEGG pathway suk01100
Organism: Staphylococcus aureus subsp. aureus JKD6008 (MRSA/VISA) (Prokaryotes > Bacteria > Bacilli > Staphylococcus)
Derived from the reference map by orthology, which does not show that the pathway is active here.
Class: Pathway map

Fatty acid biosynthesis, elongation (module M00083, complete in this genome)
Step 1: Acetyl-[acyl-carrier protein] + Malonyl-[acyl-carrier protein] <=> Acetoacetyl-[acp]. Acetyl-[acyl-carrier protein] + Malonyl-[acyl-carrier protein] <=> Acetoacetyl-[acp] + CO2 + Acyl-carrier protein (R04355, EC 2.3.1.179). Catalysed by 3-oxoacyl-[acyl-carrier-protein] synthase II: fabB (SAA6008_00937).
Step 2: Acetoacetyl-[acp] <=> (3R)-3-Hydroxybutanoyl-[acyl-carrier protein]. (3R)-3-Hydroxybutanoyl-[acyl-carrier protein] + NADP+ <=> Acetoacetyl-[acp] + NADPH + H+ (R04533, EC 1.1.1.100). Catalysed by 3-oxoacyl-[acyl-carrier protein] reductase: fabG (SAA6008_01186), SAA6008_01235.
Step 3: (3R)-3-Hydroxybutanoyl-[acyl-carrier protein] <=> But-2-enoyl-[acyl-carrier protein]. (3R)-3-Hydroxybutanoyl-[acyl-carrier protein] <=> But-2-enoyl-[acyl-carrier protein] + H2O (R04428, EC 4.2.1.59). Catalysed by 3-hydroxyacyl-[acyl-carrier-protein] dehydratase: fabZ (SAA6008_02137).
Step 4: But-2-enoyl-[acyl-carrier protein] <=> Butyryl-[acp]. Butyryl-[acp] + NAD+ <=> But-2-enoyl-[acyl-carrier protein] + NADH + H+ (R04429, EC 1.3.1.9). Catalysed by enoyl-[acyl-carrier protein] reductase I: fabI (SAA6008_00965). Alternatively: Butyryl-[acp] + NADP+ <=> But-2-enoyl-[acyl-carrier protein] + NADPH + H+ (R04430, EC 1.3.1.10). Catalysed by enoyl-[acyl-carrier protein] reductase I: fabI.
Step 5: Butyryl-[acp] + Malonyl-[acyl-carrier protein] <=> 3-Oxohexanoyl-[acp]. Butyryl-[acp] + Malonyl-[acyl-carrier protein] <=> 3-Oxohexanoyl-[acp] + CO2 + Acyl-carrier protein (R04952, EC 2.3.1.179). Catalysed by 3-oxoacyl-[acyl-carrier-protein] synthase II: fabB.
Step 6: 3-Oxohexanoyl-[acp] <=> (3R)-3-Hydroxyhexanoyl-[acyl-carrier protein]. (3R)-3-Hydroxyhexanoyl-[acyl-carrier protein] + NADP+ <=> 3-Oxohexanoyl-[acp] + NADPH + H+ (R04953, EC 1.1.1.100). Catalysed by 3-oxoacyl-[acyl-carrier protein] reductase: fabG, SAA6008_01235.
Step 7: (3R)-3-Hydroxyhexanoyl-[acyl-carrier protein] <=> trans-Hex-2-enoyl-[acp]. (3R)-3-Hydroxyhexanoyl-[acyl-carrier protein] <=> trans-Hex-2-enoyl-[acp] + H2O (R04954, EC 4.2.1.59). Catalysed by 3-hydroxyacyl-[acyl-carrier-protein] dehydratase: fabZ.
Step 8: trans-Hex-2-enoyl-[acp] <=> Hexanoyl-[acp]. Hexanoyl-[acp] + NAD+ <=> trans-Hex-2-enoyl-[acp] + NADH + H+ (R04955, EC 1.3.1.9). Catalysed by enoyl-[acyl-carrier protein] reductase I: fabI. Alternatively: Hexanoyl-[acp] + NADP+ <=> trans-Hex-2-enoyl-[acp] + NADPH + H+ (R04956, EC 1.3.1.10). Catalysed by enoyl-[acyl-carrier protein] reductase I: fabI.
Step 9: Hexanoyl-[acp] + Malonyl-[acyl-carrier protein] <=> 3-Oxooctanoyl-[acp]. Hexanoyl-[acp] + Malonyl-[acyl-carrier protein] <=> 3-Oxooctanoyl-[acp] + CO2 + Acyl-carrier protein (R04957, EC 2.3.1.179). Catalysed by 3-oxoacyl-[acyl-carrier-protein] synthase II: fabB.
Step 10: 3-Oxooctanoyl-[acp] <=> (3R)-3-Hydroxyoctanoyl-[acyl-carrier protein]. (3R)-3-Hydroxyoctanoyl-[acyl-carrier protein] + NADP+ <=> 3-Oxooctanoyl-[acp] + NADPH + H+ (R04536, EC 1.1.1.100). Catalysed by 3-oxoacyl-[acyl-carrier protein] reductase: fabG, SAA6008_01235.
Step 11: (3R)-3-Hydroxyoctanoyl-[acyl-carrier protein] <=> trans-Oct-2-enoyl-[acp]. (3R)-3-Hydroxyoctanoyl-[acyl-carrier protein] <=> trans-Oct-2-enoyl-[acp] + H2O (R04537, EC 4.2.1.59). Catalysed by 3-hydroxyacyl-[acyl-carrier-protein] dehydratase: fabZ.
Step 12: trans-Oct-2-enoyl-[acp] <=> Octanoyl-[acp]. Octanoyl-[acp] + NAD+ <=> trans-Oct-2-enoyl-[acp] + NADH + H+ (R04958, EC 1.3.1.9). Catalysed by enoyl-[acyl-carrier protein] reductase I: fabI. Alternatively: Octanoyl-[acp] + NADP+ <=> trans-Oct-2-enoyl-[acp] + NADPH + H+ (R04959, EC 1.3.1.10). Catalysed by enoyl-[acyl-carrier protein] reductase I: fabI.
Step 13: Octanoyl-[acp] + Malonyl-[acyl-carrier protein] <=> 3-Oxodecanoyl-[acp]. Octanoyl-[acp] + Malonyl-[acyl-carrier protein] <=> 3-Oxodecanoyl-[acp] + CO2 + Acyl-carrier protein (R04960, EC 2.3.1.179). Catalysed by 3-oxoacyl-[acyl-carrier-protein] synthase II: fabB.
Step 14: 3-Oxodecanoyl-[acp] <=> (3R)-3-Hydroxydecanoyl-[acyl-carrier protein]. (3R)-3-Hydroxydecanoyl-[acyl-carrier protein] + NADP+ <=> 3-Oxodecanoyl-[acp] + NADPH (R04534, EC 1.1.1.100). Catalysed by 3-oxoacyl-[acyl-carrier protein] reductase: fabG, SAA6008_01235.
Step 15: (3R)-3-Hydroxydecanoyl-[acyl-carrier protein] <=> trans-Dec-2-enoyl-[acp]. (3R)-3-Hydroxydecanoyl-[acyl-carrier protein] <=> trans-Dec-2-enoyl-[acp] + H2O (R04535, EC 4.2.1.59). Catalysed by 3-hydroxyacyl-[acyl-carrier-protein] dehydratase: fabZ.
Step 16: trans-Dec-2-enoyl-[acp] <=> Decanoyl-[acp]. Decanoyl-[acp] + NAD+ <=> trans-Dec-2-enoyl-[acp] + NADH + H+ (R04961, EC 1.3.1.9). Catalysed by enoyl-[acyl-carrier protein] reductase I: fabI. Alternatively: Decanoyl-[acp] + NADP+ <=> trans-Dec-2-enoyl-[acp] + NADPH + H+ (R04962, EC 1.3.1.10). Catalysed by enoyl-[acyl-carrier protein] reductase I: fabI.
Step 17: Decanoyl-[acp] + Malonyl-[acyl-carrier protein] <=> 3-Oxododecanoyl-[acp]. Decanoyl-[acp] + Malonyl-[acyl-carrier protein] <=> 3-Oxododecanoyl-[acp] + CO2 + Acyl-carrier protein (R04963, EC 2.3.1.179). Catalysed by 3-oxoacyl-[acyl-carrier-protein] synthase II: fabB.
Step 18: 3-Oxododecanoyl-[acp] <=> (3R)-3-Hydroxydodecanoyl-[acyl-carrier protein]. (3R)-3-Hydroxydodecanoyl-[acyl-carrier protein] + NADP+ <=> 3-Oxododecanoyl-[acp] + NADPH + H+ (R04964, EC 1.1.1.100). Catalysed by 3-oxoacyl-[acyl-carrier protein] reductase: fabG, SAA6008_01235.
Step 19: (3R)-3-Hydroxydodecanoyl-[acyl-carrier protein] <=> trans-Dodec-2-enoyl-[acp]. (3R)-3-Hydroxydodecanoyl-[acyl-carrier protein] <=> trans-Dodec-2-enoyl-[acp] + H2O (R04965, EC 4.2.1.59). Catalysed by 3-hydroxyacyl-[acyl-carrier-protein] dehydratase: fabZ.
Step 20: trans-Dodec-2-enoyl-[acp] <=> Dodecanoyl-[acyl-carrier protein]. Dodecanoyl-[acyl-carrier protein] + NAD+ <=> trans-Dodec-2-enoyl-[acp] + NADH + H+ (R04724, EC 1.3.1.9). Catalysed by enoyl-[acyl-carrier protein] reductase I: fabI. Alternatively: Dodecanoyl-[acyl-carrier protein] + NADP+ <=> trans-Dodec-2-enoyl-[acp] + NADPH + H+ (R04725, EC 1.3.1.10). Catalysed by enoyl-[acyl-carrier protein] reductase I: fabI.
Step 21: Dodecanoyl-[acyl-carrier protein] + Malonyl-[acyl-carrier protein] <=> 3-Oxotetradecanoyl-[acp]. Dodecanoyl-[acyl-carrier protein] + Malonyl-[acyl-carrier protein] <=> 3-Oxotetradecanoyl-[acp] + CO2 + Acyl-carrier protein (R04726, EC 2.3.1.179). Catalysed by 3-oxoacyl-[acyl-carrier-protein] synthase II: fabB.
Step 22: 3-Oxotetradecanoyl-[acp] <=> (3R)-3-Hydroxytetradecanoyl-[acyl-carrier protein]. (3R)-3-Hydroxytetradecanoyl-[acyl-carrier protein] + NADP+ <=> 3-Oxotetradecanoyl-[acp] + NADPH + H+ (R04566, EC 1.1.1.100). Catalysed by 3-oxoacyl-[acyl-carrier protein] reductase: fabG, SAA6008_01235.
Step 23: (3R)-3-Hydroxytetradecanoyl-[acyl-carrier protein] <=> trans-Tetradec-2-enoyl-[acp]. (3R)-3-Hydroxytetradecanoyl-[acyl-carrier protein] <=> trans-Tetradec-2-enoyl-[acp] + H2O (R04568, EC 4.2.1.59). Catalysed by 3-hydroxyacyl-[acyl-carrier-protein] dehydratase: fabZ.
Step 24: trans-Tetradec-2-enoyl-[acp] <=> Tetradecanoyl-[acp]. Tetradecanoyl-[acp] + NAD+ <=> trans-Tetradec-2-enoyl-[acp] + NADH + H+ (R04966, EC 1.3.1.9). Catalysed by enoyl-[acyl-carrier protein] reductase I: fabI. Alternatively: Tetradecanoyl-[acp] + NADP+ <=> trans-Tetradec-2-enoyl-[acp] + NADPH + H+ (R04967, EC 1.3.1.10). Catalysed by enoyl-[acyl-carrier protein] reductase I: fabI.
Step 25: Tetradecanoyl-[acp] + Malonyl-[acyl-carrier protein] <=> 3-Oxohexadecanoyl-[acp]. Tetradecanoyl-[acp] + Malonyl-[acyl-carrier protein] <=> 3-Oxohexadecanoyl-[acp] + CO2 + Acyl-carrier protein (R04968, EC 2.3.1.179). Catalysed by 3-oxoacyl-[acyl-carrier-protein] synthase II: fabB.
Step 26: 3-Oxohexadecanoyl-[acp] <=> (3R)-3-Hydroxypalmitoyl-[acyl-carrier protein]. (3R)-3-Hydroxypalmitoyl-[acyl-carrier protein] + NADP+ <=> 3-Oxohexadecanoyl-[acp] + NADPH + H+ (R04543, EC 1.1.1.100). Catalysed by 3-oxoacyl-[acyl-carrier protein] reductase: fabG, SAA6008_01235.
Step 27: (3R)-3-Hydroxypalmitoyl-[acyl-carrier protein] <=> trans-Hexadec-2-enoyl-[acp]. (3R)-3-Hydroxypalmitoyl-[acyl-carrier protein] <=> trans-Hexadec-2-enoyl-[acp] + H2O (R04544, EC 4.2.1.59). Catalysed by 3-hydroxyacyl-[acyl-carrier-protein] dehydratase: fabZ.
Step 28: trans-Hexadec-2-enoyl-[acp] <=> Hexadecanoyl-[acp]. Hexadecanoyl-[acp] + NAD+ <=> trans-Hexadec-2-enoyl-[acp] + NADH + H+ (R04969, EC 1.3.1.9). Catalysed by enoyl-[acyl-carrier protein] reductase I: fabI. Alternatively: Hexadecanoyl-[acp] + NADP+ <=> trans-Hexadec-2-enoyl-[acp] + NADPH + H+ (R04970, EC 1.3.1.10). Catalysed by enoyl-[acyl-carrier protein] reductase I: fabI.

Citrate cycle (TCA cycle, Krebs cycle) (module M00009, complete in this genome)
Step 1: Acetyl-CoA + Oxaloacetate <=> Citrate. Citrate + CoA <=> Acetyl-CoA + H2O + Oxaloacetate (R00351, EC 2.3.3.5). Catalysed by 2-methylcitrate synthase: citZ (SAA6008_01662).
Step 2: Citrate <=> Isocitrate. Citrate <=> cis-Aconitate + H2O (R01325, EC 4.2.1.3). Catalysed by aconitate hydratase A / 2-methylisocitrate dehydratase: citB (SAA6008_01315). Then: Isocitrate <=> cis-Aconitate + H2O (R01900, EC 4.2.1.3). Catalysed by aconitate hydratase A / 2-methylisocitrate dehydratase: citB. Alternatively: Citrate <=> Isocitrate (R01324, EC 4.2.1.3). Catalysed by aconitate hydratase A / 2-methylisocitrate dehydratase: citB.
Step 3: Isocitrate <=> 2-Oxoglutarate. Isocitrate + NADP+ <=> Oxalosuccinate + NADPH + H+ (R01899, EC 1.1.1.42). Catalysed by isocitrate dehydrogenase: citC (SAA6008_01661). Then: Oxalosuccinate <=> 2-Oxoglutarate + CO2 (R00268, EC 1.1.1.42). Catalysed by isocitrate dehydrogenase: citC. Alternatively: Isocitrate + NADP+ <=> 2-Oxoglutarate + CO2 + NADPH + H+ (R00267, EC 1.1.1.42). Catalysed by isocitrate dehydrogenase: citC.
Step 4: 2-Oxoglutarate + Enzyme N6-(lipoyl)lysine => [Dihydrolipoyllysine-residue succinyltransferase] S-succinyldihydrolipoyllysine. 2-Oxoglutarate + Thiamin diphosphate <=> 3-Carboxy-1-hydroxypropyl-ThPP + CO2 (R00621, EC 1.2.4.2). Catalysed by 2-oxoglutarate dehydrogenase E1 component: kgd (SAA6008_01379). Then: 3-Carboxy-1-hydroxypropyl-ThPP + Enzyme N6-(lipoyl)lysine <=> [Dihydrolipoyllysine-residue succinyltransferase] S-succinyldihydrolipoyllysine + Thiamin diphosphate (R03316, EC 1.2.4.2). Catalysed by 2-oxoglutarate dehydrogenase E1 component: kgd. Alternatively: 2-Oxoglutarate + Enzyme N6-(lipoyl)lysine <=> [Dihydrolipoyllysine-residue succinyltransferase] S-succinyldihydrolipoyllysine + CO2 (R01700, EC 1.2.4.2). Catalysed by 2-oxoglutarate dehydrogenase E1 component: kgd.
Step 5: [Dihydrolipoyllysine-residue succinyltransferase] S-succinyldihydrolipoyllysine => Succinyl-CoA + Enzyme N6-(dihydrolipoyl)lysine. Succinyl-CoA + Enzyme N6-(dihydrolipoyl)lysine <=> CoA + [Dihydrolipoyllysine-residue succinyltransferase] S-succinyldihydrolipoyllysine (R02570, EC 2.3.1.61). Catalysed by 2-oxoglutarate dehydrogenase E2 component (dihydrolipoamide succinyltransferase): odhB (SAA6008_01378).
Step 6: Enzyme N6-(dihydrolipoyl)lysine <=> Enzyme N6-(lipoyl)lysine. Enzyme N6-(dihydrolipoyl)lysine + NAD+ <=> Enzyme N6-(lipoyl)lysine + NADH + H+ (R07618, EC 1.8.1.4). Catalysed by dihydrolipoyl dehydrogenase: pdhD (SAA6008_01051), lpdA (SAA6008_01488).
* Alternative to steps 4-5: 2-Oxoglutarate <=> Succinyl-CoA. 2 Reduced ferredoxin + Succinyl-CoA + CO2 + 2 H+ <=> 2 Oxidized ferredoxin + 2-Oxoglutarate + CoA (R01197, EC 1.2.7.11, 1.2.7.3). Catalysed by 2-oxoglutarate/2-oxoacid ferredoxin oxidoreductase subunit alpha: porA (SAA6008_01244); 2-oxoglutarate/2-oxoacid ferredoxin oxidoreductase subunit beta: porB (SAA6008_01245).
Step 7: Succinyl-CoA <=> Succinate. ATP + Succinate + CoA <=> ADP + Orthophosphate + Succinyl-CoA (R00405, EC 6.2.1.5). Catalysed by succinyl-CoA synthetase alpha subunit: sucD (SAA6008_01201); succinyl-CoA synthetase beta subunit: sucC (SAA6008_01200).
Step 8: Succinate <=> Fumarate. Quinone + Succinate <=> Hydroquinone + Fumarate (R02164, EC 1.3.5.1). Catalysed by succinate dehydrogenase flavoprotein subunit: sdhA (SAA6008_01102); succinate dehydrogenase iron-sulfur subunit: sdhB (SAA6008_01103); succinate dehydrogenase cytochrome b subunit: sdhC (SAA6008_01101).
Step 9: Fumarate <=> (S)-Malate. (S)-Malate <=> Fumarate + H2O (R01082, EC 4.2.1.2). Catalysed by fumarate hydratase, class II: fumC (SAA6008_01808).
Step 10: (S)-Malate <=> Oxaloacetate. (S)-Malate + Quinone <=> Oxaloacetate + Hydroquinone (R00361, EC 1.1.5.4). Catalysed by malate dehydrogenase (quinone): mqo1 (SAA6008_02403), mqo2 (SAA6008_02664).

Tetrahydrofolate biosynthesis, GTP => THF (module M00126, complete in this genome)
Step 1: GTP <=> Formamidopyrimidine nucleoside triphosphate. GTP + H2O <=> Formamidopyrimidine nucleoside triphosphate (R00428, EC 3.5.4.16). Catalysed by GTP cyclohydrolase IB: SAA6008_00574.
Step 2: Formamidopyrimidine nucleoside triphosphate <=> 2,5-Diaminopyrimidine nucleoside triphosphate. Formamidopyrimidine nucleoside triphosphate + H2O <=> 2,5-Diaminopyrimidine nucleoside triphosphate + Formate (R05046, EC 3.5.4.16). Catalysed by GTP cyclohydrolase IB: SAA6008_00574.
Step 3: 2,5-Diaminopyrimidine nucleoside triphosphate <=> 2,5-Diamino-6-(5'-triphosphoryl-3',4'-trihydroxy-2'-oxopentyl)-amino-4-oxopyrimidine (R05048, EC 3.5.4.16). Catalysed by GTP cyclohydrolase IB: SAA6008_00574.
Step 4: 2,5-Diamino-6-(5'-triphosphoryl-3',4'-trihydroxy-2'-oxopentyl)-amino-4-oxopyrimidine <=> 7,8-Dihydroneopterin 3'-triphosphate. 7,8-Dihydroneopterin 3'-triphosphate + H2O <=> 2,5-Diamino-6-(5'-triphosphoryl-3',4'-trihydroxy-2'-oxopentyl)-amino-4-oxopyrimidine (R04639, EC 3.5.4.16). Catalysed by GTP cyclohydrolase IB: SAA6008_00574.
Step 5: 7,8-Dihydroneopterin 3'-triphosphate <=> Dihydroneopterin phosphate. Reaction R04638. No gene is listed for this step.
Step 6: Dihydroneopterin phosphate <=> 7,8-Dihydroneopterin. Reaction R04621. No gene is listed for this step.
* Alternative to steps 5-6: 7,8-Dihydroneopterin 3'-triphosphate <=> 7,8-Dihydroneopterin. 7,8-Dihydroneopterin 3'-triphosphate + 3 H2O <=> 7,8-Dihydroneopterin + 3 Orthophosphate (R04620, EC 3.1.3.1). Catalysed by alkaline phosphatase: phoA (SAA6008_02686).
Step 7: 7,8-Dihydroneopterin <=> 6-(Hydroxymethyl)-7,8-dihydropterin. 7,8-Dihydroneopterin <=> Glycolaldehyde + 6-(Hydroxymethyl)-7,8-dihydropterin (R03504, EC 4.1.2.25). Catalysed by 7,8-dihydroneopterin aldolase/epimerase/oxygenase: folB (SAA6008_00520).
Step 8: 6-(Hydroxymethyl)-7,8-dihydropterin <=> 6-Hydroxymethyl-7,8-dihydropterin diphosphate. ATP + 6-(Hydroxymethyl)-7,8-dihydropterin <=> AMP + 6-Hydroxymethyl-7,8-dihydropterin diphosphate (R03503, EC 2.7.6.3). Catalysed by 2-amino-4-hydroxy-6-hydroxymethyldihydropteridine diphosphokinase: folK (SAA6008_00521).
Step 9: From the product of step 7: 6-(Hydroxymethyl)-7,8-dihydropterin <=> Dihydropteroate. 6-(Hydroxymethyl)-7,8-dihydropterin + 4-Aminobenzoate <=> Dihydropteroate + H2O (R03066, EC 2.5.1.15). Catalysed by dihydropteroate synthase: folP (SAA6008_00519).
Step 10: From the product of step 8: 6-Hydroxymethyl-7,8-dihydropterin diphosphate <=> Dihydropteroate. 6-Hydroxymethyl-7,8-dihydropterin diphosphate + 4-Aminobenzoate <=> Diphosphate + Dihydropteroate (R03067, EC 2.5.1.15). Catalysed by dihydropteroate synthase: folP.
Step 11: Dihydropteroate <=> Dihydrofolate. ATP + Dihydropteroate + L-Glutamate <=> ADP + Orthophosphate + Dihydrofolate (R02237, EC 6.3.2.12, 6.3.2.17). Catalysed by dihydrofolate synthase / folylpolyglutamate synthase: folC (SAA6008_01630).
Step 12: Dihydrofolate <=> Tetrahydrofolate. Tetrahydrofolate + NAD+ <=> Dihydrofolate + NADH + H+ (R00936, EC 1.5.1.3). Catalysed by dihydrofolate reductase: dfrA (SAA6008_01394), SAA6008_01970. Alternatively: Tetrahydrofolate + NADP+ <=> Dihydrofolate + NADPH + H+ (R00939, EC 1.5.1.3). Catalysed by dihydrofolate reductase: dfrA, SAA6008_01970.

Pentose phosphate pathway (Pentose phosphate cycle) (module M00004, complete in this genome)
Step 1: beta-D-Glucose 6-phosphate <=> D-Glucono-1,5-lactone 6-phosphate. beta-D-Glucose 6-phosphate + NADP+ <=> D-Glucono-1,5-lactone 6-phosphate + NADPH + H+ (R02736, EC 1.1.1.363, 1.1.1.49). Catalysed by glucose-6-phosphate 1-dehydrogenase: zwf (SAA6008_01475). Alternatively: beta-D-Glucose 6-phosphate + NAD+ <=> D-Glucono-1,5-lactone 6-phosphate + NADH + H+ (R10907, EC 1.1.1.363). Catalysed by glucose-6-phosphate 1-dehydrogenase: zwf.
Step 2: D-Glucono-1,5-lactone 6-phosphate <=> 6-Phospho-D-gluconate. D-Glucono-1,5-lactone 6-phosphate + H2O <=> 6-Phospho-D-gluconate (R02035, EC 3.1.1.31). Catalysed by 6-phosphogluconolactonase: SAA6008_01943.
Step 3: 6-Phospho-D-gluconate <=> D-Ribulose 5-phosphate. 6-Phospho-D-gluconate + NADP+ <=> D-Ribulose 5-phosphate + CO2 + NADPH + H+ (R01528, EC 1.1.1.44). Catalysed by 6-phosphogluconate dehydrogenase: gnd (SAA6008_01480). Alternatively: 6-Phospho-D-gluconate + NAD+ <=> D-Ribulose 5-phosphate + CO2 + NADH + H+ (R10221, EC 1.1.1.343). Catalysed by 6-phosphogluconate dehydrogenase: gnd.
Step 4: D-Ribulose 5-phosphate <=> D-Xylulose 5-phosphate (R01529, EC 5.1.3.1). Catalysed by ribulose-phosphate 3-epimerase: rpe (SAA6008_01177).
Step 5: From the product of step 3: D-Ribulose 5-phosphate <=> D-Ribose 5-phosphate. D-Ribose 5-phosphate <=> D-Ribulose 5-phosphate (R01056, EC 5.3.1.6). Catalysed by ribose 5-phosphate isomerase A: rpiA (SAA6008_02374).
Step 6: D-Ribose 5-phosphate + D-Xylulose 5-phosphate <=> Sedoheptulose 7-phosphate + D-Glyceraldehyde 3-phosphate. Sedoheptulose 7-phosphate + D-Glyceraldehyde 3-phosphate <=> D-Ribose 5-phosphate + D-Xylulose 5-phosphate (R01641, EC 2.2.1.1). Catalysed by transketolase: tktA (SAA6008_01308).
Step 7: Sedoheptulose 7-phosphate + D-Glyceraldehyde 3-phosphate <=> D-Erythrose 4-phosphate + D-Fructose 6-phosphate (R08575, EC 2.2.1.2). Catalysed by transaldolase: tal (SAA6008_01751).
Step 8: D-Erythrose 4-phosphate + D-Xylulose 5-phosphate <=> D-Fructose 6-phosphate + D-Glyceraldehyde 3-phosphate. D-Fructose 6-phosphate + D-Glyceraldehyde 3-phosphate <=> D-Erythrose 4-phosphate + D-Xylulose 5-phosphate (R01067, EC 2.2.1.1). Catalysed by transketolase: tktA.
Step 9: D-Fructose 6-phosphate <=> alpha-D-Glucose 6-phosphate. alpha-D-Glucose 6-phosphate <=> D-Fructose 6-phosphate (R13199, EC 5.3.1.9). Catalysed by glucose-6-phosphate isomerase: pgi (SAA6008_00915).
Step 10: alpha-D-Glucose 6-phosphate <=> beta-D-Glucose 6-phosphate (R02739, EC 5.3.1.9). Catalysed by glucose-6-phosphate isomerase: pgi.

Valine/isoleucine biosynthesis, pyruvate => valine / 2-oxobutanoate => isoleucine (module M00019, complete in this genome)
Step 1: Pyruvate <=> (S)-2-Acetolactate. (S)-2-Acetolactate + CO2 <=> 2 Pyruvate (R00226, EC 2.2.1.6). Catalysed by acetolactate synthase I/II/III large subunit: ilvB (SAA6008_02092), alsS (SAA6008_02248); acetolactate synthase I/III small subunit: SAA6008_02093.
Step 2: (S)-2-Acetolactate <=> 3-Hydroxy-3-methyl-2-oxobutanoic acid (R05071, EC 1.1.1.86). Catalysed by ketol-acid reductoisomerase: ilvC (SAA6008_02094).
Step 3: 3-Hydroxy-3-methyl-2-oxobutanoic acid => (R)-2,3-Dihydroxy-3-methylbutanoate. (R)-2,3-Dihydroxy-3-methylbutanoate + NADP+ <=> 3-Hydroxy-3-methyl-2-oxobutanoic acid + NADPH + H+ (R04440, EC 1.1.1.86). Catalysed by ketol-acid reductoisomerase: ilvC.
* Alternative to steps 2-3: (S)-2-Acetolactate => (R)-2,3-Dihydroxy-3-methylbutanoate. (R)-2,3-Dihydroxy-3-methylbutanoate + NADP+ <=> (S)-2-Acetolactate + NADPH + H+ (R04439, EC 1.1.1.86). Catalysed by ketol-acid reductoisomerase: ilvC.
Step 4: (R)-2,3-Dihydroxy-3-methylbutanoate <=> 3-Methyl-2-oxobutanoic acid. (R)-2,3-Dihydroxy-3-methylbutanoate <=> 3-Methyl-2-oxobutanoic acid + H2O (R04441, EC 4.2.1.9). Catalysed by dihydroxy-acid dehydratase: ilvD (SAA6008_02091).
Step 5: 3-Methyl-2-oxobutanoic acid <=> L-Valine. L-Valine + 2-Oxoglutarate <=> 3-Methyl-2-oxobutanoic acid + L-Glutamate (R01214, EC 2.6.1.42). Catalysed by branched-chain amino acid aminotransferase: ilvE (SAA6008_00560).
Step 6: New starting compound: 2-Oxobutanoate <=> (S)-2-Aceto-2-hydroxybutanoate. Pyruvate + 2-Oxobutanoate <=> (S)-2-Aceto-2-hydroxybutanoate + CO2 (R08648, EC 2.2.1.6). Catalysed by acetolactate synthase I/II/III large subunit: ilvB, alsS; acetolactate synthase I/III small subunit: SAA6008_02093.
Step 7: (S)-2-Aceto-2-hydroxybutanoate <=> (R)-3-Hydroxy-3-methyl-2-oxopentanoate (R05069, EC 1.1.1.86). Catalysed by ketol-acid reductoisomerase: ilvC.
Step 8: (R)-3-Hydroxy-3-methyl-2-oxopentanoate => (R)-2,3-Dihydroxy-3-methylpentanoate. (R)-2,3-Dihydroxy-3-methylpentanoate + NADP+ <=> (R)-3-Hydroxy-3-methyl-2-oxopentanoate + NADPH + H+ (R05068, EC 1.1.1.86). Catalysed by ketol-acid reductoisomerase: ilvC.
Step 9: (R)-2,3-Dihydroxy-3-methylpentanoate <=> (S)-3-Methyl-2-oxopentanoic acid. (R)-2,3-Dihydroxy-3-methylpentanoate <=> (S)-3-Methyl-2-oxopentanoic acid + H2O (R05070, EC 4.2.1.9). Catalysed by dihydroxy-acid dehydratase: ilvD.
Step 10: (S)-3-Methyl-2-oxopentanoic acid <=> L-Isoleucine. L-Isoleucine + 2-Oxoglutarate <=> (S)-3-Methyl-2-oxopentanoic acid + L-Glutamate (R02199, EC 2.6.1.42). Catalysed by branched-chain amino acid aminotransferase: ilvE.

De novo purine biosynthesis, PRPP + glutamine => IMP (module M00048, complete in this genome)
Step 1: 5-Phospho-alpha-D-ribose 1-diphosphate + L-Glutamine <=> 5-Phosphoribosylamine. 5-Phosphoribosylamine + Diphosphate + L-Glutamate <=> L-Glutamine + 5-Phospho-alpha-D-ribose 1-diphosphate + H2O (R01072, EC 2.4.2.14). Catalysed by amidophosphoribosyltransferase: purF (SAA6008_01026).
Step 2: 5-Phosphoribosylamine <=> 5'-Phosphoribosylglycinamide. ATP + 5-Phosphoribosylamine + Glycine <=> ADP + Orthophosphate + 5'-Phosphoribosylglycinamide (R04144, EC 6.3.4.13). Catalysed by phosphoribosylamine---glycine ligase: purD (SAA6008_01030).
Step 3: 5'-Phosphoribosylglycinamide <=> 5'-Phosphoribosyl-N-formylglycinamide. 10-Formyltetrahydrofolate + 5'-Phosphoribosylglycinamide <=> Tetrahydrofolate + 5'-Phosphoribosyl-N-formylglycinamide (R04325, EC 2.1.2.2). Catalysed by phosphoribosylglycinamide formyltransferase 1: purN (SAA6008_01028).
Step 4: 5'-Phosphoribosyl-N-formylglycinamide <=> 2-(Formamido)-N1-(5'-phosphoribosyl)acetamidine. ATP + 5'-Phosphoribosyl-N-formylglycinamide + L-Glutamine + H2O <=> ADP + Orthophosphate + 2-(Formamido)-N1-(5'-phosphoribosyl)acetamidine + L-Glutamate (R04463, EC 6.3.5.3). Catalysed by phosphoribosylformylglycinamidine synthase subunit PurS: purS (SAA6008_01023); phosphoribosylformylglycinamidine synthase subunit PurQ / glutaminase: purQ (SAA6008_01024); phosphoribosylformylglycinamidine synthase subunit PurL: purL (SAA6008_01025).
Step 5: 2-(Formamido)-N1-(5'-phosphoribosyl)acetamidine <=> Aminoimidazole ribotide. ATP + 2-(Formamido)-N1-(5'-phosphoribosyl)acetamidine <=> ADP + Orthophosphate + Aminoimidazole ribotide (R04208, EC 6.3.3.1). Catalysed by phosphoribosylformylglycinamidine cyclo-ligase: purM (SAA6008_01027).
Step 6: Aminoimidazole ribotide <=> 5-Carboxyamino-1-(5-phospho-D-ribosyl)imidazole. ATP + Aminoimidazole ribotide + HCO3- <=> ADP + Orthophosphate + 5-Carboxyamino-1-(5-phospho-D-ribosyl)imidazole (R07404, EC 6.3.4.18). Catalysed by 5-(carboxyamino)imidazole ribonucleotide synthase: purK (SAA6008_01021).
Step 7: 5-Carboxyamino-1-(5-phospho-D-ribosyl)imidazole <=> 1-(5-Phospho-D-ribosyl)-5-amino-4-imidazolecarboxylate (R07405, EC 5.4.99.18). Catalysed by 5-(carboxyamino)imidazole ribonucleotide mutase: purE (SAA6008_01020).
Step 8: 1-(5-Phospho-D-ribosyl)-5-amino-4-imidazolecarboxylate <=> 1-(5'-Phosphoribosyl)-5-amino-4-(N-succinocarboxamide)-imidazole. ATP + 1-(5-Phospho-D-ribosyl)-5-amino-4-imidazolecarboxylate + L-Aspartate <=> ADP + Orthophosphate + 1-(5'-Phosphoribosyl)-5-amino-4-(N-succinocarboxamide)-imidazole (R04591, EC 6.3.2.6). Catalysed by phosphoribosylaminoimidazole-succinocarboxamide synthase: purC (SAA6008_01022).
Step 9: 1-(5'-Phosphoribosyl)-5-amino-4-(N-succinocarboxamide)-imidazole <=> 1-(5'-Phosphoribosyl)-5-amino-4-imidazolecarboxamide. 1-(5'-Phosphoribosyl)-5-amino-4-(N-succinocarboxamide)-imidazole <=> Fumarate + 1-(5'-Phosphoribosyl)-5-amino-4-imidazolecarboxamide (R04559, EC 4.3.2.2). Catalysed by adenylosuccinate lyase: purB (SAA6008_01929).
Step 10: 1-(5'-Phosphoribosyl)-5-amino-4-imidazolecarboxamide <=> 1-(5'-Phosphoribosyl)-5-formamido-4-imidazolecarboxamide. 10-Formyltetrahydrofolate + 1-(5'-Phosphoribosyl)-5-amino-4-imidazolecarboxamide <=> Tetrahydrofolate + 1-(5'-Phosphoribosyl)-5-formamido-4-imidazolecarboxamide (R04560, EC 2.1.2.3). Catalysed by phosphoribosylaminoimidazolecarboxamide formyltransferase / IMP cyclohydrolase: purH (SAA6008_01029).
Step 11: 1-(5'-Phosphoribosyl)-5-formamido-4-imidazolecarboxamide <=> IMP. IMP + H2O <=> 1-(5'-Phosphoribosyl)-5-formamido-4-imidazolecarboxamide (R01127, EC 3.5.4.10). Catalysed by phosphoribosylaminoimidazolecarboxamide formyltransferase / IMP cyclohydrolase: purH.

Glycolysis (Embden-Meyerhof pathway), glucose => pyruvate (module M00001, complete in this genome)
Step 1: alpha-D-Glucose <=> alpha-D-Glucose 6-phosphate. ATP + alpha-D-Glucose <=> ADP + alpha-D-Glucose 6-phosphate (R01786, EC 2.7.1.2). Catalysed by glucokinase: glcK (SAA6008_01517).
Step 2: alpha-D-Glucose 6-phosphate <=> D-Fructose 6-phosphate. Reaction R13199 (pgi), as in step 9 of module M00004.
Step 3: D-Fructose 6-phosphate <=> D-Fructose 1,6-bisphosphate. ATP + D-Fructose 6-phosphate <=> ADP + D-Fructose 1,6-bisphosphate (R00756, EC 2.7.1.11). Catalysed by 6-phosphofructokinase 1: pfkA (SAA6008_01667).
Step 4: D-Fructose 1,6-bisphosphate <=> Glycerone phosphate + D-Glyceraldehyde 3-phosphate (R01068, EC 4.1.2.13). Catalysed by fructose-bisphosphate aldolase, class I: fdaB (SAA6008_02663); fructose-bisphosphate aldolase, class II: fbaA (SAA6008_02163).
Step 5: Glycerone phosphate <=> D-Glyceraldehyde 3-phosphate. D-Glyceraldehyde 3-phosphate <=> Glycerone phosphate (R01015, EC 5.3.1.1). Catalysed by triosephosphate isomerase (TIM): tpi (SAA6008_00789).
Step 6: D-Glyceraldehyde 3-phosphate <=> 3-Phospho-D-glyceroyl phosphate. D-Glyceraldehyde 3-phosphate + Orthophosphate + NAD+ <=> 3-Phospho-D-glyceroyl phosphate + NADH + H+ (R01061, EC 1.2.1.12, 1.2.1.59). Catalysed by glyceraldehyde 3-phosphate dehydrogenase (phosphorylating): gap (SAA6008_00787); glyceraldehyde-3-phosphate dehydrogenase (NAD(P)+) (phosphorylating): gapB (SAA6008_01654). Alternatively: D-Glyceraldehyde 3-phosphate + Orthophosphate + NADP+ <=> 3-Phospho-D-glyceroyl phosphate + NADPH + H+ (R01063, EC 1.2.1.59). Catalysed by glyceraldehyde-3-phosphate dehydrogenase (NAD(P)+) (phosphorylating): gapB.
Step 7: 3-Phospho-D-glyceroyl phosphate <=> 3-Phospho-D-glycerate. ATP + 3-Phospho-D-glycerate <=> ADP + 3-Phospho-D-glyceroyl phosphate (R01512, EC 2.7.2.3). Catalysed by phosphoglycerate kinase: pgk (SAA6008_00788).
Step 8: 3-Phospho-D-glycerate <=> 2-Phospho-D-glycerate. 2-Phospho-D-glycerate <=> 3-Phospho-D-glycerate (R01518, EC 5.4.2.11, 5.4.2.12). Catalysed by 2,3-bisphosphoglycerate-dependent phosphoglycerate mutase: SAA6008_00376, gpm (SAA6008_02457); 2,3-bisphosphoglycerate-independent phosphoglycerate mutase: pgm (SAA6008_00790).
Step 9: 2-Phospho-D-glycerate <=> Phosphoenolpyruvate. 2-Phospho-D-glycerate <=> Phosphoenolpyruvate + H2O (R00658, EC 4.2.1.11). Catalysed by enolase 1/2/3: eno (SAA6008_00791).
Step 10: Phosphoenolpyruvate <=> Pyruvate. ATP + Pyruvate <=> ADP + Phosphoenolpyruvate (R00200, EC 2.7.1.40). Catalysed by pyruvate kinase: pykA (SAA6008_01666).

Methionine biosynthesis, aspartate => homoserine => methionine (module M00017, complete in this genome)
Step 1: L-Aspartate <=> 4-Phospho-L-aspartate. ATP + L-Aspartate <=> ADP + 4-Phospho-L-aspartate (R00480, EC 2.7.2.4). Catalysed by aspartate kinase: thrA (SAA6008_01292), lysC (SAA6008_01357).
Step 2: 4-Phospho-L-aspartate <=> L-Aspartate 4-semialdehyde. L-Aspartate 4-semialdehyde + Orthophosphate + NADP+ <=> 4-Phospho-L-aspartate + NADPH + H+ (R02291, EC 1.2.1.11). Catalysed by aspartate-semialdehyde dehydrogenase: asd (SAA6008_01358).
Step 3: L-Aspartate 4-semialdehyde <=> L-Homoserine. L-Homoserine + NAD+ <=> L-Aspartate 4-semialdehyde + NADH + H+ (R01773, EC 1.1.1.3). Catalysed by homoserine dehydrogenase: dhoM (SAA6008_01293). Alternatively: L-Homoserine + NADP+ <=> L-Aspartate 4-semialdehyde + NADPH + H+ (R01775, EC 1.1.1.3). Catalysed by homoserine dehydrogenase: dhoM.
Step 4: L-Homoserine <=> O-Succinyl-L-homoserine. Succinyl-CoA + L-Homoserine <=> CoA + O-Succinyl-L-homoserine (R01777, EC 2.3.1.46). Catalysed by homoserine O-acetyltransferase/O-succinyltransferase: metX (SAA6008_00012).
Step 5: O-Succinyl-L-homoserine <=> L-Cystathionine. O-Succinyl-L-homoserine + L-Cysteine <=> L-Cystathionine + Succinate (R03260, EC 2.5.1.48). Catalysed by cystathionine gamma-synthase: SAA6008_00336.
Step 6: From the product of step 3: L-Homoserine <=> O-Phospho-L-homoserine. ATP + L-Homoserine <=> ADP + O-Phospho-L-homoserine (R01771, EC 2.7.1.39). Catalysed by homoserine kinase: thrB (SAA6008_01296).
Step 7: O-Phospho-L-homoserine <=> L-Cystathionine. Reaction R13363. No gene is listed for this step.
Step 8: L-Cystathionine <=> L-Homocysteine. L-Cystathionine + H2O <=> L-Homocysteine + Ammonia + Pyruvate (R01286, EC 4.4.1.13). Catalysed by cysteine-S-conjugate beta-lyase: SAA6008_00335.
Step 9: L-Homocysteine <=> L-Methionine. 5-Methyltetrahydrofolate + L-Homocysteine <=> Tetrahydrofolate + L-Methionine (R00946, EC 2.1.1.13). Catalysed by methionine synthase / methylenetetrahydrofolate reductase (NADH): metH (SAA6008_00334). Alternatively: 5-Methyltetrahydropteroyltri-L-glutamate + L-Homocysteine <=> Tetrahydropteroyltri-L-glutamate + L-Methionine (R04405, EC 2.1.1.14). Catalysed by 5-methyltetrahydropteroyltriglutamate--homocysteine methyltransferase: metE (SAA6008_00333).

Riboflavin biosynthesis, plants and bacteria, GTP => riboflavin/FMN/FAD (module M00125, complete in this genome)
Step 1: GTP <=> 2,5-Diamino-6-(5-phospho-D-ribosylamino)pyrimidin-4(3H)-one. GTP + 4 H2O <=> Formate + 2,5-Diamino-6-(5-phospho-D-ribosylamino)pyrimidin-4(3H)-one + 2 Orthophosphate (R00425, EC 3.5.4.25). Catalysed by 3,4-dihydroxy 2-butanone 4-phosphate synthase / GTP cyclohydrolase II: ribA (SAA6008_01741).
Step 2: 2,5-Diamino-6-(5-phospho-D-ribosylamino)pyrimidin-4(3H)-one <=> 5-Amino-6-(5'-phosphoribosylamino)uracil. 2,5-Diamino-6-(5-phospho-D-ribosylamino)pyrimidin-4(3H)-one + H2O <=> 5-Amino-6-(5'-phosphoribosylamino)uracil + Ammonia (R03459, EC 3.5.4.26). Catalysed by diaminohydroxyphosphoribosylaminopyrimidine deaminase / 5-amino-6-(5-phosphoribosylamino)uracil reductase: ribD (SAA6008_01743).
Step 3: 5-Amino-6-(5'-phosphoribosylamino)uracil <=> 5-Amino-6-(5'-phospho-D-ribitylamino)uracil. 5-Amino-6-(5'-phospho-D-ribitylamino)uracil + NADP+ <=> 5-Amino-6-(5'-phosphoribosylamino)uracil + NADPH + H+ (R03458, EC 1.1.1.193). Catalysed by diaminohydroxyphosphoribosylaminopyrimidine deaminase / 5-amino-6-(5-phosphoribosylamino)uracil reductase: ribD.
Step 4: 5-Amino-6-(5'-phospho-D-ribitylamino)uracil <=> 5-Amino-6-(1-D-ribitylamino)uracil. 5-Amino-6-(5'-phospho-D-ribitylamino)uracil + H2O <=> 5-Amino-6-(1-D-ribitylamino)uracil + Orthophosphate (R07280, EC 3.1.3.104). Catalysed by 5-amino-6-(5-phospho-D-ribitylamino)uracil phosphatase: SAA6008_00924.
